AGORA2 Enterococcus faecalis 7330082 2: Folate metabolism
Organism: Enterococcus faecalis 7330082 2
22 reactions and 15 genes.

1. 4-amino-4-deoxychorismate synthase (ADCS), EC 2.6.1.85
   chorismate + L-glutamine => 4-amino-4-deoxychorismate + L-glutamate  (cytosol)

2. 4-aminobenzoate synthase (ADCL), EC 4.1.3.38
   4-amino-4-deoxychorismate => 4-Aminobenzoate + proton + Pyruvate  (cytosol)

3. dihydropteroate synthase (DHPS), EC 2.5.1.15
   2-Amino-4-hydroxy-6-hydroxymethyl-7,8-dihydropteridine + 4-Aminobenzoate => Dihydropteroate + Water  (cytosol)
   Genes: Q9Q_RS17505

4. dihydrofolate synthase (DHFS), EC 6.3.2.12
   ATP + Dihydropteroate + L-glutamate => ADP + 7,8-Dihydrofolate + proton + hydrogenphosphate  (cytosol)
   Genes: 1151198.3.2159_11_19.peg

5. dihydrofolate reductase (DHFOR2), EC 1.5.1.3
   7,8-Dihydrofolate + Nicotinamide adenine dinucleotide phosphate <=> Folate + Nicotinamide adenine dinucleotide phosphate - reduced  (cytosol)
   Genes: Q9Q_RS05830

6. Dihydrofolate Reductase (DHFR), EC 1.5.1.3
   7,8-Dihydrofolate + proton + Nicotinamide adenine dinucleotide phosphate - reduced <=> Nicotinamide adenine dinucleotide phosphate + 5,6,7,8-Tetrahydrofolate  (cytosol)
   Genes: 1151198.3.478_12.peg or 1151198.3.867_12.peg

7. TetrahydrofolateL-glutamate gamma-ligase (ADP-forming) (FPGS_tm), EC 6.3.2.17
   ATP + L-glutamate + 5,6,7,8-Tetrahydrofolate => ADP + proton + hydrogenphosphate + Tetrahydrofolyl-[Glu](2)  (cytosol)
   Genes: 1151198.3.2159_11_19.peg

8. Formate-Tetrahydrofolate Ligase (FTHFL), EC 6.3.2.17
   ATP + Formate + 5,6,7,8-Tetrahydrofolate => 10-Formyltetrahydrofolate + ADP + hydrogenphosphate  (cytosol)
   Genes: Q9Q_RS06525

9. Folylpolyglutamate Synthetase (10Fthf) (FPGS7), EC 6.3.2.17
   10-Formyltetrahydrofolate + ATP + 4 L-glutamate => 10-formyltetrahydrofolate-[Glu](5) + ADP + 3 Water + proton + hydrogenphosphate  (cytosol)
   Genes: Q9Q_RS14435 and Q9Q_RS14435

10. Methenyltetrahydrofolate Cyclohydrolase (MTHFC), EC 3.5.4.9
   Water + 5,10-Methenyltetrahydrofolate <=> 10-Formyltetrahydrofolate + proton  (cytosol)
   Genes: Q9Q_RS06525 or (Q9Q_RS10680 and Q9Q_RS10680)

11. dihydropteroate synthase (FOLD3), EC 2.5.1.15
   2-Amino-4-hydroxy-6-hydroxymethyl-7,8-dihydropteridine diphosphate + 4-Aminobenzoate => Dihydropteroate + Diphosphate  (cytosol)
   Genes: 1151198.3.2769.peg

12. alkaline phosphatase (Dihydroneopterin) (AKP1), EC 3.1.3.1
   7,8-dihydroneopterin 3-triphosphate(4-) + 3 Water => Dihydroneopterin + 2 proton + 3 hydrogenphosphate  (cytosol)
   Genes: Q9Q_RS14880

13. dihydroneopterin aldolase (DHNPA), EC 4.1.2.25
   Dihydroneopterin => 2-Amino-4-hydroxy-6-hydroxymethyl-7,8-dihydropteridine + glycolaldehyde  (cytosol)
   Genes: 1151198.3.2773_7.peg

14. 2-amino-4-hydroxy-6-hydroxymethyldihydropteridine diphosphokinase (HPPK), EC 2.7.6.3
   2-Amino-4-hydroxy-6-hydroxymethyl-7,8-dihydropteridine + ATP => 2-Amino-4-hydroxy-6-hydroxymethyl-7,8-dihydropteridine diphosphate + AMP + proton  (cytosol)
   Genes: 1151198.3.2772.peg

15. Meso-diaminopimelate D-dehydrogenase (DAPMDH), EC 1.4.1.16
   meso-2,6-Diaminoheptanedioate + Water + Nicotinamide adenine dinucleotide phosphate <=> proton + L-2-Amino-6-oxopimelate + Nicotinamide adenine dinucleotide phosphate - reduced + Ammonium  (cytosol)
   Genes: 1151198.3.405.peg

16. 5-Formethyltetrahydrofolate Cyclo-Ligase (FTHFCL), EC 6.3.3.2
   5-formyltetrahydrofolate(2-) + ATP => ADP + 5,10-Methenyltetrahydrofolate + hydrogenphosphate  (cytosol)
   Genes: Q9Q_RS11565

17. Methylenetetrahydrofolate Dehydrogenase (NADP) (MTHFD), EC 1.5.1.5
   5,10-Methylenetetrahydrofolate + Nicotinamide adenine dinucleotide phosphate <=> 5,10-Methenyltetrahydrofolate + Nicotinamide adenine dinucleotide phosphate - reduced  (cytosol)
   Genes: Q9Q_RS10680 and Q9Q_RS10680

18. GTP 7, 8-8, 9-Dihydrolase (r0120), EC 3.5.4.16
   GTP + Water => Formamidopyrimidine nucleoside triphosphate  (cytosol)
   Genes: Q9Q_RS17515

19. Formamidopyrimidine Nucleoside Triphosphate 7, 8-8, 9-Dihydrolase (r0775), EC 3.5.4.16
   Formamidopyrimidine nucleoside triphosphate + Water => 2,5-Diaminopyrimidine nucleoside triphosphate + Formate + proton  (cytosol)
   Genes: Q9Q_RS17515

20. GTP 7, 8-8, 9-Dihydrolase (r0777), EC 3.5.4.16
   2,5-Diaminopyrimidine nucleoside triphosphate => 2,5-Diamino-6-(5-triphosphoryl-3,4-trihydroxy-2-oxopentyl)- amino-4-oxopyrimidine  (cytosol)
   Genes: Q9Q_RS17515

21. 2-Amino-4-Hydroxy-6- (Erythro-1, 2, 3-Trihydroxypropyl) Dihydropteridine Triphosphate 7, 8-8, 9-Dihydrolase (r0708), EC 3.5.4.16
   7,8-dihydroneopterin 3-triphosphate(4-) + Water => 2,5-Diamino-6-(5-triphosphoryl-3,4-trihydroxy-2-oxopentyl)- amino-4-oxopyrimidine  (cytosol)
   Genes: Q9Q_RS17515

22. 5-Methyltetrahydrofolate:NAD+ Oxidoreductase / Ec:1.5.1.20 (r0792)
   5-Methyltetrahydrofolate + Nicotinamide adenine dinucleotide <=> 2 proton + 5,10-Methylenetetrahydrofolate + Nicotinamide adenine dinucleotide - reduced  (cytosol)

Genes: Q9Q_RS14880, 1151198.3.405.peg, Q9Q_RS05830, 1151198.3.478_12.peg, 1151198.3.867_12.peg, 1151198.3.2159_11_19.peg, 1151198.3.2773_7.peg, Q9Q_RS17505, 1151198.3.2769.peg, Q9Q_RS14435, Q9Q_RS11565, Q9Q_RS06525, 1151198.3.2772.peg, Q9Q_RS10680, Q9Q_RS17515